# Cardiolipin Biosynthesis CL(12:0/16:1(11Z)/18:0/26:1(9Z)) (PW007342)

Organism: Saccharomyces cerevisiae S288C
Source: YMDB

## Reactions of these enzymes among the pathway's metabolites
1. PA(12:0/16:1(11Z)) + Hydrogen Ion + Cytidine triphosphate => Pyrophosphate + CDP-DG(12:0/16:1(11Z)); enzyme: Phosphatidate cytidylyltransferase (CDS1), Phosphatidate cytidylyltransferase, mitochondrial (TAM41)
2. CDP-DG(12:0/16:1(11Z)) + Glycerol 3-phosphate => PGP(16:0/16:0) + Hydrogen Ion + Cytidine monophosphate; enzyme: CDP-diacylglycerol--glycerol-3-phosphate 3-phosphatidyltransferase (PGS1)
3. PGP(16:0/16:0) + water => phosphate + PG(16:0/16:0); enzyme: Phosphatidylglycerophosphatase GEP4, mitochondrial (GEP4)
4. PG(16:0/16:0) + CDP-DG(18:0/26:1(9Z)) => Cytidine monophosphate + Hydrogen Ion + CL(12:0/16:1(11Z)/18:0/26:1(9Z)); enzyme: Cardiolipin synthase (CRD1)
5. CL(12:0/16:1(11Z)/18:0/26:1(9Z)) => 1-MLCL(0:0/16:0/16:0/16:0); enzyme: Cld1p (N1P9W4)
6. 2-MLCL(16:0/16:0/16:0/0:0) => CL(12:0/16:1(11Z)/18:0/26:1(9Z)); enzyme: Taz1p (N1NWI7)

## Proteins
Probable 1-acyl-sn-glycerol-3-phosphate acyltransferase (SLC1, YDL052C, P33333); Glycerol-3-phosphate O-acyltransferase 1 (GPT1, YBL011W, P32784); Glycerol-3-phosphate O-acyltransferase 2 (GPT2, YKR067W, P36148); Lysophospholipid acyltransferase (ALE1, YOR175C, Q08548); CDP-diacylglycerol--glycerol-3-phosphate 3-phosphatidyltransferase (PGS1, YCL004W, P25578); Phosphatidate cytidylyltransferase (CDS1, YBR029C, P38221); Cardiolipin synthase (CRD1, YDL142C, Q07560); Lipase 5 (TGL5, YOR081C, Q12043); Lipase 4 (TGL4, YKR089C, P36165); Phosphatidylglycerophosphatase GEP4, mitochondrial (GEP4, YHR100C, P38812); Taz1p (N1NWI7); Cld1p (N1P9W4); Mitochondrial distribution and morphology protein 35 (MDM35, YKL053C-A, O60200); Mitochondrial distribution and morphology protein 10 (MDM10, YAL010C, P18409); Maintenance of mitochondrial morphology protein 1 (MMM1, YLL006W, P41800); Mitochondrial distribution and morphology protein 34 (MDM34, YGL219C, P53083); Phosphatidate cytidylyltransferase, mitochondrial (TAM41, YGR046W, P53230); Protein UPS1, mitochondrial (UPS1, YLR193C, Q05776); Lysophosphatidic acid:oleoyl-CoA acyltransferase 1 (LOA1, YPR139C, Q06508); Mitochondrial distribution and morphology protein 12 (MDM12, YOL009C, Q92328)

## Metabolites
Coenzyme A; Glycerol 3-phosphate; Pyrophosphate; LPA(16:0/0:0); Cytidine triphosphate; Palmityl-CoA; Dihydroxyacetone phosphate; Cytidine monophosphate; NADPH; NADP; hexadec-2-enoyl-CoA; palmitoyl-CoA; hydron; water; phosphate; PA(16:0/16:1(9Z)); CL(12:0/16:1(11Z)/18:0/26:1(9Z)); 1-MLCL(0:0/16:0/16:0/16:0); 2-MLCL(16:0/16:0/16:0/0:0); CDP-DG(12:0/16:1(11Z)); CDP-DG(18:0/26:1(9Z)); PA(12:0/16:1(11Z)); PGP(16:0/16:0); PG(16:0/16:0); Glycerone phosphate